# Cardiolipin Biosynthesis CL(14:0/22:5(4Z,7Z,10Z,13Z,16Z)/16:1(9Z)/22:5(7Z,10Z,13Z,16Z,19Z)) (SMP0661606)

Organism: Rattus norvegicus
Category: Metabolite Pathway / Metabolic

## Summary
Cardiolipin (CL) is an important component of the inner mitochondrial membrane where it constitutes about 20% of the total lipid composition. It is essential for the optimal function of numerous enzymes that are involved in mitochondrial energy metabolism (Wikipedia). Cardiolipin biosynthesis occurs mainly in the mitochondria, but there also exists an alternative synthesis route for CDP-diacylglycerol that takes place in the endoplasmic reticulum. This second route may supplement this pathway. All membrane-localized enzymes are coloured dark green in the image. First, dihydroxyacetone phosphate (or glycerone phosphate) from glycolysis is used by the cytosolic enzyme glycerol-3-phosphate dehydrogenase [NAD(+)] to synthesize sn-glycerol 3-phosphate. Second, the mitochondrial outer membrane enzyme glycerol-3-phosphate acyltransferase esterifies an acyl-group to the sn-1 position of sn-glycerol 3-phosphate to form 1-acyl-sn-glycerol 3-phosphate (lysophosphatidic acid or LPA). Third, the enzyme 1-acyl-sn-glycerol-3-phosphate acyltransferase converts LPA into phosphatidic acid (PA or 1,2-diacyl-sn-glycerol 3-phosphate) by esterifying an acyl-group to the sn-2 position of the glycerol backbone. PA is then transferred to the inner mitochondrial membrane to continue cardiolipin synthesis. Fourth, magnesium-dependent phosphatidate cytidylyltransferase catalyzes the conversion of PA into CDP-diacylglycerol. Fifth, CDP-diacylglycerol--glycerol-3-phosphate 3-phosphatidyltransferase synthesizes phosphatidylglycerophosphate (PGP). Sixth, phosphatidylglycerophosphatase and protein-tyrosine phosphatase dephosphorylates PGP to form phosphatidylglycerol (PG). Last, cardiolipin synthase catalyzes the synthesis of cardiolipin by transferring a phosphatidyl group from a second CDP-diacylglycerol to PG. It requires a divalent metal cation cofactor.

## References
PMID 15057822, PMID 22673903, PMID 15489334, PMID 15632090